One subsystem of KBase model GCF_000739085.1, a genome-scale metabolic model of Amycolatopsis methanolica 239: 9 reactions and 10 genes.
The model file names no subsystems; reactions are grouped by the subsystem or pathway that their identifiers have in BiGG, VMH, KEGG or MetaCyc, so a group may be only a fragment of its pathway.

1. D-ribulose 5-phosphate formate-lyase (L-3,4-dihydroxybutan-2-one 4-phosphate-forming), EC 4.1.99.12
   D-Ribulose5-phosphate → Formate + H+ + 3-4-dihydroxy-2-butanone4-phosphate  (cytosol)
   Genes: AMETH_RS23215 and AMETH_RS20670 and AMETH_RS23095 and AMETH_RS16470 and AMETH_RS12015

2. 5-amino-6-(D-ribitylamino)uracil butanedionetransferase, EC 2.5.1.78
   4--1-D-Ribitylamino-5-aminouracil + 3-4-dihydroxy-2-butanone4-phosphate ⇌ 2 H2O + Phosphate + H+ + 6-7-Dimethyl-8--1-D-ribityllumazine  (cytosol)
   Genes: AMETH_RS20665

3. 6,7-Dimethyl-8-(1-D-ribityl)lumazine:6,7-dimethyl-8-(1-D-ribityl)lumazine 2,3-butanediyltransferase, EC 2.5.1.9
   H+ + 2 6-7-Dimethyl-8--1-D-ribityllumazine → Riboflavin + 4--1-D-Ribitylamino-5-aminouracil  (cytosol)
   Genes: AMETH_RS20675

4. ATP:riboflavin 5'-phosphotransferase, EC 2.7.1.26
   ATP + Riboflavin ⇌ ADP + FMN + H+  (cytosol)
   Genes: AMETH_RS26300 and AMETH_RS12245

5. ATP:FMN adenylyltransferase, EC 2.7.7.2
   ATP + FMN → PPi + FAD  (cytosol)
   Genes: AMETH_RS26300 and AMETH_RS12245

6. GTP 7,8-8,9-dihydrolase (diphosphate-forming), EC 3.5.4.25
   3 H2O + GTP → PPi + Formate + 3 H+ + 2,5-Diamino-6-(5'-phosphoribosylamino)-4-pyrimidineone  (cytosol)
   Genes: AMETH_RS23215 and AMETH_RS20670 and AMETH_RS23095 and AMETH_RS16470 and AMETH_RS12015

7. 2,5-Diamino-6-hydroxy-4-(5-phosphoribosylamino)-pyrimidine 2-aminohydrolase, EC 3.5.4.26
   H2O + H+ + 2,5-Diamino-6-(5'-phosphoribosylamino)-4-pyrimidineone → NH3 + 5-Amino-6--5-phosphoribosylaminouracil  (cytosol)
   Genes: AMETH_RS25570

8. 5-amino-6-(5-phosphoribitylamino)uracil:NADP+ 1'-oxidoreductase, EC 1.1.1.193
   NADP + 5-Amino-6--5-phosphoribitylaminouracil ⇌ NADPH + H+ + 5-Amino-6--5-phosphoribosylaminouracil  (cytosol)
   Genes: AMETH_RS25570

9. pyrimidine phosphatase, EC 3.1.3.-, 3.1.3.104
   H2O + 5-Amino-6--5-phosphoribitylaminouracil → Phosphate + 4--1-D-Ribitylamino-5-aminouracil  (cytosol)

Subsystem: Riboflavin metabolism